# Fatty acid biosynthesis - Sphingobium sp. CAP-1
KEGG pathway spca00061
Organism: Sphingobium sp. CAP-1 (Prokaryotes > Bacteria > Alphaproteobacteria > Sphingobium)
Genes are placed on KEGG's reference pathway by orthology. The organism may not use every step.
Only part of this genome's gene assignments is listed here.
Class: Metabolism > Lipid metabolism

Fatty acid biosynthesis, elongation (module M00083, complete in this genome)
1) Acetyl-[acyl-carrier protein] + Malonyl-[acyl-carrier protein] => Acetoacetyl-[acp]. Acetyl-[acyl-carrier protein] + Malonyl-[acyl-carrier protein] <=> Acetoacetyl-[acp] + CO2 + Acyl-carrier protein (R04355, EC 2.3.1.179). Catalysed by 3-oxoacyl-[acyl-carrier-protein] synthase II: fabF (GL174_06160).
2) Acetoacetyl-[acp] <=> (3R)-3-Hydroxybutanoyl-[acyl-carrier protein]. (3R)-3-Hydroxybutanoyl-[acyl-carrier protein] + NADP+ <=> Acetoacetyl-[acp] + NADPH + H+ (R04533, EC 1.1.1.100). Catalysed by 3-oxoacyl-[acyl-carrier protein] reductase: GL174_19625.
3) (3R)-3-Hydroxybutanoyl-[acyl-carrier protein] <=> But-2-enoyl-[acyl-carrier protein]. (3R)-3-Hydroxybutanoyl-[acyl-carrier protein] <=> But-2-enoyl-[acyl-carrier protein] + H2O (R04428, EC 4.2.1.59). Catalysed by 3-hydroxyacyl-[acyl-carrier-protein] dehydratase: fabZ (GL174_07235).
4) But-2-enoyl-[acyl-carrier protein] <=> Butyryl-[acp]. Butyryl-[acp] + NAD+ <=> But-2-enoyl-[acyl-carrier protein] + NADH + H+ (R04429, EC 1.3.1.9). Catalysed by enoyl-[acyl-carrier protein] reductase I: fabI (GL174_09285). Alternatively: Butyryl-[acp] + NADP+ <=> But-2-enoyl-[acyl-carrier protein] + NADPH + H+ (R04430, EC 1.3.1.10). Catalysed by enoyl-[acyl-carrier protein] reductase I: fabI.
5) Butyryl-[acp] + Malonyl-[acyl-carrier protein] => 3-Oxohexanoyl-[acp]. Butyryl-[acp] + Malonyl-[acyl-carrier protein] <=> 3-Oxohexanoyl-[acp] + CO2 + Acyl-carrier protein (R04952, EC 2.3.1.179). Catalysed by 3-oxoacyl-[acyl-carrier-protein] synthase II: fabF.
6) 3-Oxohexanoyl-[acp] <=> (3R)-3-Hydroxyhexanoyl-[acyl-carrier protein]. (3R)-3-Hydroxyhexanoyl-[acyl-carrier protein] + NADP+ <=> 3-Oxohexanoyl-[acp] + NADPH + H+ (R04953, EC 1.1.1.100). Catalysed by 3-oxoacyl-[acyl-carrier protein] reductase: GL174_19625.
7) (3R)-3-Hydroxyhexanoyl-[acyl-carrier protein] <=> trans-Hex-2-enoyl-[acp]. (3R)-3-Hydroxyhexanoyl-[acyl-carrier protein] <=> trans-Hex-2-enoyl-[acp] + H2O (R04954, EC 4.2.1.59). Catalysed by 3-hydroxyacyl-[acyl-carrier-protein] dehydratase: fabZ.
8) trans-Hex-2-enoyl-[acp] <=> Hexanoyl-[acp]. Hexanoyl-[acp] + NAD+ <=> trans-Hex-2-enoyl-[acp] + NADH + H+ (R04955, EC 1.3.1.9). Catalysed by enoyl-[acyl-carrier protein] reductase I: fabI. Alternatively: Hexanoyl-[acp] + NADP+ <=> trans-Hex-2-enoyl-[acp] + NADPH + H+ (R04956, EC 1.3.1.10). Catalysed by enoyl-[acyl-carrier protein] reductase I: fabI.
9) Hexanoyl-[acp] + Malonyl-[acyl-carrier protein] => 3-Oxooctanoyl-[acp]. Hexanoyl-[acp] + Malonyl-[acyl-carrier protein] <=> 3-Oxooctanoyl-[acp] + CO2 + Acyl-carrier protein (R04957, EC 2.3.1.179). Catalysed by 3-oxoacyl-[acyl-carrier-protein] synthase II: fabF.
10) 3-Oxooctanoyl-[acp] <=> (3R)-3-Hydroxyoctanoyl-[acyl-carrier protein]. (3R)-3-Hydroxyoctanoyl-[acyl-carrier protein] + NADP+ <=> 3-Oxooctanoyl-[acp] + NADPH + H+ (R04536, EC 1.1.1.100). Catalysed by 3-oxoacyl-[acyl-carrier protein] reductase: GL174_19625.
11) (3R)-3-Hydroxyoctanoyl-[acyl-carrier protein] <=> trans-Oct-2-enoyl-[acp]. (3R)-3-Hydroxyoctanoyl-[acyl-carrier protein] <=> trans-Oct-2-enoyl-[acp] + H2O (R04537, EC 4.2.1.59). Catalysed by 3-hydroxyacyl-[acyl-carrier-protein] dehydratase: fabZ.
12) trans-Oct-2-enoyl-[acp] <=> Octanoyl-[acp]. Octanoyl-[acp] + NAD+ <=> trans-Oct-2-enoyl-[acp] + NADH + H+ (R04958, EC 1.3.1.9). Catalysed by enoyl-[acyl-carrier protein] reductase I: fabI. Alternatively: Octanoyl-[acp] + NADP+ <=> trans-Oct-2-enoyl-[acp] + NADPH + H+ (R04959, EC 1.3.1.10). Catalysed by enoyl-[acyl-carrier protein] reductase I: fabI.
13) Octanoyl-[acp] + Malonyl-[acyl-carrier protein] => 3-Oxodecanoyl-[acp]. Octanoyl-[acp] + Malonyl-[acyl-carrier protein] <=> 3-Oxodecanoyl-[acp] + CO2 + Acyl-carrier protein (R04960, EC 2.3.1.179). Catalysed by 3-oxoacyl-[acyl-carrier-protein] synthase II: fabF.
14) 3-Oxodecanoyl-[acp] <=> (3R)-3-Hydroxydecanoyl-[acyl-carrier protein]. (3R)-3-Hydroxydecanoyl-[acyl-carrier protein] + NADP+ <=> 3-Oxodecanoyl-[acp] + NADPH (R04534, EC 1.1.1.100). Catalysed by 3-oxoacyl-[acyl-carrier protein] reductase: GL174_19625.
15) (3R)-3-Hydroxydecanoyl-[acyl-carrier protein] <=> trans-Dec-2-enoyl-[acp]. (3R)-3-Hydroxydecanoyl-[acyl-carrier protein] <=> trans-Dec-2-enoyl-[acp] + H2O (R04535, EC 4.2.1.59). Catalysed by 3-hydroxyacyl-[acyl-carrier-protein] dehydratase: fabZ.
16) trans-Dec-2-enoyl-[acp] <=> Decanoyl-[acp]. Decanoyl-[acp] + NAD+ <=> trans-Dec-2-enoyl-[acp] + NADH + H+ (R04961, EC 1.3.1.9). Catalysed by enoyl-[acyl-carrier protein] reductase I: fabI. Alternatively: Decanoyl-[acp] + NADP+ <=> trans-Dec-2-enoyl-[acp] + NADPH + H+ (R04962, EC 1.3.1.10). Catalysed by enoyl-[acyl-carrier protein] reductase I: fabI.
17) Decanoyl-[acp] + Malonyl-[acyl-carrier protein] => 3-Oxododecanoyl-[acp]. Decanoyl-[acp] + Malonyl-[acyl-carrier protein] <=> 3-Oxododecanoyl-[acp] + CO2 + Acyl-carrier protein (R04963, EC 2.3.1.179). Catalysed by 3-oxoacyl-[acyl-carrier-protein] synthase II: fabF.
18) 3-Oxododecanoyl-[acp] <=> (3R)-3-Hydroxydodecanoyl-[acyl-carrier protein]. (3R)-3-Hydroxydodecanoyl-[acyl-carrier protein] + NADP+ <=> 3-Oxododecanoyl-[acp] + NADPH + H+ (R04964, EC 1.1.1.100). Catalysed by 3-oxoacyl-[acyl-carrier protein] reductase: GL174_19625.
19) (3R)-3-Hydroxydodecanoyl-[acyl-carrier protein] <=> trans-Dodec-2-enoyl-[acp]. (3R)-3-Hydroxydodecanoyl-[acyl-carrier protein] <=> trans-Dodec-2-enoyl-[acp] + H2O (R04965, EC 4.2.1.59). Catalysed by 3-hydroxyacyl-[acyl-carrier-protein] dehydratase: fabZ.
20) trans-Dodec-2-enoyl-[acp] <=> Dodecanoyl-[acyl-carrier protein]. Dodecanoyl-[acyl-carrier protein] + NAD+ <=> trans-Dodec-2-enoyl-[acp] + NADH + H+ (R04724, EC 1.3.1.9). Catalysed by enoyl-[acyl-carrier protein] reductase I: fabI. Alternatively: Dodecanoyl-[acyl-carrier protein] + NADP+ <=> trans-Dodec-2-enoyl-[acp] + NADPH + H+ (R04725, EC 1.3.1.10). Catalysed by enoyl-[acyl-carrier protein] reductase I: fabI.
21) Dodecanoyl-[acyl-carrier protein] + Malonyl-[acyl-carrier protein] => 3-Oxotetradecanoyl-[acp]. Dodecanoyl-[acyl-carrier protein] + Malonyl-[acyl-carrier protein] <=> 3-Oxotetradecanoyl-[acp] + CO2 + Acyl-carrier protein (R04726, EC 2.3.1.179). Catalysed by 3-oxoacyl-[acyl-carrier-protein] synthase II: fabF.
22) 3-Oxotetradecanoyl-[acp] <=> (3R)-3-Hydroxytetradecanoyl-[acyl-carrier protein]. (3R)-3-Hydroxytetradecanoyl-[acyl-carrier protein] + NADP+ <=> 3-Oxotetradecanoyl-[acp] + NADPH + H+ (R04566, EC 1.1.1.100). Catalysed by 3-oxoacyl-[acyl-carrier protein] reductase: GL174_19625.
23) (3R)-3-Hydroxytetradecanoyl-[acyl-carrier protein] <=> trans-Tetradec-2-enoyl-[acp]. (3R)-3-Hydroxytetradecanoyl-[acyl-carrier protein] <=> trans-Tetradec-2-enoyl-[acp] + H2O (R04568, EC 4.2.1.59). Catalysed by 3-hydroxyacyl-[acyl-carrier-protein] dehydratase: fabZ.
24) trans-Tetradec-2-enoyl-[acp] <=> Tetradecanoyl-[acp]. Tetradecanoyl-[acp] + NAD+ <=> trans-Tetradec-2-enoyl-[acp] + NADH + H+ (R04966, EC 1.3.1.9). Catalysed by enoyl-[acyl-carrier protein] reductase I: fabI. Alternatively: Tetradecanoyl-[acp] + NADP+ <=> trans-Tetradec-2-enoyl-[acp] + NADPH + H+ (R04967, EC 1.3.1.10). Catalysed by enoyl-[acyl-carrier protein] reductase I: fabI.
25) Tetradecanoyl-[acp] + Malonyl-[acyl-carrier protein] => 3-Oxohexadecanoyl-[acp]. Tetradecanoyl-[acp] + Malonyl-[acyl-carrier protein] <=> 3-Oxohexadecanoyl-[acp] + CO2 + Acyl-carrier protein (R04968, EC 2.3.1.179). Catalysed by 3-oxoacyl-[acyl-carrier-protein] synthase II: fabF.
26) 3-Oxohexadecanoyl-[acp] <=> (3R)-3-Hydroxypalmitoyl-[acyl-carrier protein]. (3R)-3-Hydroxypalmitoyl-[acyl-carrier protein] + NADP+ <=> 3-Oxohexadecanoyl-[acp] + NADPH + H+ (R04543, EC 1.1.1.100). Catalysed by 3-oxoacyl-[acyl-carrier protein] reductase: GL174_19625.
27) (3R)-3-Hydroxypalmitoyl-[acyl-carrier protein] <=> trans-Hexadec-2-enoyl-[acp]. (3R)-3-Hydroxypalmitoyl-[acyl-carrier protein] <=> trans-Hexadec-2-enoyl-[acp] + H2O (R04544, EC 4.2.1.59). Catalysed by 3-hydroxyacyl-[acyl-carrier-protein] dehydratase: fabZ.
28) trans-Hexadec-2-enoyl-[acp] <=> Hexadecanoyl-[acp]. Hexadecanoyl-[acp] + NAD+ <=> trans-Hexadec-2-enoyl-[acp] + NADH + H+ (R04969, EC 1.3.1.9). Catalysed by enoyl-[acyl-carrier protein] reductase I: fabI. Alternatively: Hexadecanoyl-[acp] + NADP+ <=> trans-Hexadec-2-enoyl-[acp] + NADPH + H+ (R04970, EC 1.3.1.10). Catalysed by enoyl-[acyl-carrier protein] reductase I: fabI.

Further reactions
* Acetyl-CoA <=> Malonyl-CoA. ATP + Acetyl-CoA + HCO3- <=> ADP + Orthophosphate + Malonyl-CoA (R00742, EC 6.4.1.2). Catalysed by acetyl-CoA carboxylase, biotin carboxylase subunit: accC (GL174_00155); acetyl-CoA carboxylase carboxyl transferase subunit alpha: GL174_07200; acetyl-CoA carboxylase biotin carboxyl carrier protein: accB (GL174_00160).
* Malonyl-CoA => Malonyl-[acyl-carrier protein]. Malonyl-CoA + Acyl-carrier protein <=> CoA + Malonyl-[acyl-carrier protein] (R01626, EC 2.3.1.39). Catalysed by [acyl-carrier-protein] S-malonyltransferase: fabD (GL174_06185).
* Acyl-[acyl-carrier protein] + Malonyl-[acyl-carrier protein] => 3-Oxoacyl-[acyl-carrier protein]. Acyl-[acyl-carrier protein] + Malonyl-[acyl-carrier protein] <=> 3-Oxoacyl-[acyl-carrier protein] + CO2 + Acyl-carrier protein (R02768, EC 2.3.1.179). Catalysed by 3-oxoacyl-[acyl-carrier-protein] synthase II: fabF.
* 3-Oxoacyl-[acyl-carrier protein] <=> (3R)-3-Hydroxyacyl-[acyl-carrier protein]. (3R)-3-Hydroxyacyl-[acyl-carrier protein] + NADP+ <=> 3-Oxoacyl-[acyl-carrier protein] + NADPH + H+ (R02767, EC 1.1.1.100). Catalysed by 3-oxoacyl-[acyl-carrier protein] reductase: GL174_19625.
* (3R)-3-Hydroxyacyl-[acyl-carrier protein] <=> trans-2,3-Dehydroacyl-[acyl-carrier protein]. (3R)-3-Hydroxyacyl-[acyl-carrier protein] <=> trans-2,3-Dehydroacyl-[acyl-carrier protein] + H2O (R10208, EC 4.2.1.59). Catalysed by 3-hydroxyacyl-[acyl-carrier-protein] dehydratase: fabZ.
* trans-2,3-Dehydroacyl-[acyl-carrier protein] <=> Acyl-[acyl-carrier protein]. Acyl-[acyl-carrier protein] + NAD+ <=> trans-2,3-Dehydroacyl-[acyl-carrier protein] + NADH + H+ (R01403, EC 1.3.1.9). Catalysed by enoyl-[acyl-carrier protein] reductase I: fabI.
* trans-2,3-Dehydroacyl-[acyl-carrier protein] <=> Acyl-[acyl-carrier protein]. Acyl-[acyl-carrier protein] + NADP+ <=> trans-2,3-Dehydroacyl-[acyl-carrier protein] + NADPH + H+ (R01404, EC 1.3.1.10). Catalysed by enoyl-[acyl-carrier protein] reductase I: fabI.
* Hexadecanoyl-[acp] + Malonyl-[acyl-carrier protein] => 3-Oxostearoyl-[acp]. Hexadecanoyl-[acp] + Malonyl-[acyl-carrier protein] <=> 3-Oxostearoyl-[acp] + Acyl-carrier protein + CO2 (R07762, EC 2.3.1.179). Catalysed by 3-oxoacyl-[acyl-carrier-protein] synthase II: fabF.
* 3-Oxostearoyl-[acp] <=> (3R)-3-Hydroxyoctadecanoyl-[acyl-carrier protein]. 3-Oxostearoyl-[acp] + NADPH + H+ <=> (3R)-3-Hydroxyoctadecanoyl-[acyl-carrier protein] + NADP+ (R07763, EC 1.1.1.100). Catalysed by 3-oxoacyl-[acyl-carrier protein] reductase: GL174_19625.
* (3R)-3-Hydroxyoctadecanoyl-[acyl-carrier protein] <=> (2E)-Octadecenoyl-[acp]. (3R)-3-Hydroxyoctadecanoyl-[acyl-carrier protein] <=> (2E)-Octadecenoyl-[acp] + H2O (R07764, EC 2.3.1.-, 4.2.1.-). Catalysed by 3-hydroxyacyl-[acyl-carrier-protein] dehydratase: fabZ.
* (2E)-Octadecenoyl-[acp] <=> Octadecanoyl-[acyl-carrier protein]. (2E)-Octadecenoyl-[acp] + NADH + H+ <=> Octadecanoyl-[acyl-carrier protein] + NAD+ (R07765, EC 1.3.1.9). Catalysed by enoyl-[acyl-carrier protein] reductase I: fabI.

Modules complete in this genome
* Fatty acid biosynthesis, elongation (M00083)
